Glutathione metabolism in Streptococcus mutans TCI 70
Subsystem of AGORA2 Streptococcus mutans TCI 70, a genome-scale metabolic model of Streptococcus mutans TCI 70, version 2.01. It holds 5 reactions and 7 genes.

1. Alanyl Aminopeptidase (Cys-Gly), EC 3.4.11.1, 3.4.11.2, 3.4.11.23, 3.4.13.-, 3.4.13.18
   L-cysteinylglycine + H2O → L-cysteine + Glycine  (cytosol)
   Genes: (WP_019322654.1 or K59_RS0106790) or K59_RS0108080 or K59_RS0108550
   Rhea 28786; KEGG R00899; MetaNetX MNXR95828

2. Gamma-Glutamylcysteine Synthetase, EC 6.3.2.2
   ATP + L-cysteine + L-glutamate → ADP + gamma-L-Glutamyl-L-cysteine + H+ + phosphate  (cytosol)
   Genes: K59_RS0101050
   Rhea 13288; KEGG R00894; MetaNetX MNXR100074

3. Glutathione Synthetase, EC 6.3.2.3
   ATP + gamma-L-Glutamyl-L-cysteine + Glycine → ADP + Reduced glutathione + H+ + phosphate  (cytosol)
   Genes: K59_RS0101050
   Rhea 13560; KEGG R00497; MetaNetX MNXR100450

4. glutathione disulfide reductase, EC 1.8.1.7
   2 Reduced glutathione + NADP+ ⇌ Oxidized glutathione + H+ + NADPH  (cytosol)
   Genes: K59_RS0103655
   MetaNetX MNXR2826

5. trypanothione:hydroperoxide oxidoreductase
   N1,N8-Bis(glutathionyl)spermidine + Hydroperoxide ⇌ H2O + ROH + Trypanothione disulfide  (cytosol)
   Genes: ahpC [WP_002263620.1]